Cardiolipin Biosynthesis CL(12:0/16:1(9Z)/16:1(9Z)/26:1(11Z)) (PW007438)

Organism: Saccharomyces cerevisiae S288C
Source: YMDB

Metabolites
Coenzyme A; Glycerol 3-phosphate; Pyrophosphate; LPA(16:0/0:0); Cytidine triphosphate; Palmityl-CoA; Dihydroxyacetone phosphate; Cytidine monophosphate; NADPH; NADP; hexadec-2-enoyl-CoA; palmitoyl-CoA; hydron; water; phosphate; PA(12:0/16:1(9Z)); PA(16:0/16:1(9Z)); CL(12:0/16:1(9Z)/16:1(9Z)/26:1(11Z)); 1-MLCL(0:0/12:0/16:1(9Z)/16:1(9Z)); 2-MLCL(12:0/16:1(9Z)/16:1(9Z)/0:0); CDP-DG(12:0/16:1(9Z)); CDP-DG(16:1(9Z)/26:1(11Z)); PGP(16:0/16:0); PG(16:0/16:0); Glycerone phosphate